# Biosynthesis of secondary metabolites - Streptomyces explomaris (part 1 of 2)
KEGG pathway sexp01110
Organism: Streptomyces explomaris (Prokaryotes > Bacteria > Actinomycetota > Streptomyces)
Genes are placed on KEGG's reference pathway by orthology. The organism may not use every step.
Only part of this genome's gene assignments is listed here.
Class: Pathway map

## Valine/isoleucine biosynthesis, pyruvate => valine / 2-oxobutanoate => isoleucine (module M00019, complete in this genome)
(1) Pyruvate <=> (S)-2-Acetolactate. (S)-2-Acetolactate + CO2 <=> 2 Pyruvate (R00226, EC 2.2.1.6). Catalysed by acetolactate synthase I/III small subunit: ilvN (SLV14_002322).
(2) (S)-2-Acetolactate <=> 3-Hydroxy-3-methyl-2-oxobutanoic acid (R05071, EC 1.1.1.86). Catalysed by ketol-acid reductoisomerase: ilvC (SLV14_002321).
(3) 3-Hydroxy-3-methyl-2-oxobutanoic acid <=> (R)-2,3-Dihydroxy-3-methylbutanoate. (R)-2,3-Dihydroxy-3-methylbutanoate + NADP+ <=> 3-Hydroxy-3-methyl-2-oxobutanoic acid + NADPH + H+ (R04440, EC 1.1.1.86). Catalysed by ketol-acid reductoisomerase: ilvC.
  Alternative to steps 2-3: (S)-2-Acetolactate => (R)-2,3-Dihydroxy-3-methylbutanoate. (R)-2,3-Dihydroxy-3-methylbutanoate + NADP+ <=> (S)-2-Acetolactate + NADPH + H+ (R04439, EC 1.1.1.86). Catalysed by ketol-acid reductoisomerase: ilvC.
(4) (R)-2,3-Dihydroxy-3-methylbutanoate <=> 3-Methyl-2-oxobutanoic acid. (R)-2,3-Dihydroxy-3-methylbutanoate <=> 3-Methyl-2-oxobutanoic acid + H2O (R04441, EC 4.2.1.9). Catalysed by dihydroxy-acid dehydratase: ilvD (SLV14_003378).
(5) 3-Methyl-2-oxobutanoic acid <=> L-Valine. Reaction R01214.
(6) New starting compound: 2-Oxobutanoate <=> (S)-2-Aceto-2-hydroxybutanoate. Pyruvate + 2-Oxobutanoate <=> (S)-2-Aceto-2-hydroxybutanoate + CO2 (R08648, EC 2.2.1.6). Catalysed by acetolactate synthase I/III small subunit: ilvN.
(7) (S)-2-Aceto-2-hydroxybutanoate <=> (R)-3-Hydroxy-3-methyl-2-oxopentanoate (R05069, EC 1.1.1.86). Catalysed by ketol-acid reductoisomerase: ilvC.
(8) (R)-3-Hydroxy-3-methyl-2-oxopentanoate <=> (R)-2,3-Dihydroxy-3-methylpentanoate. (R)-2,3-Dihydroxy-3-methylpentanoate + NADP+ <=> (R)-3-Hydroxy-3-methyl-2-oxopentanoate + NADPH + H+ (R05068, EC 1.1.1.86). Catalysed by ketol-acid reductoisomerase: ilvC.
(9) (R)-2,3-Dihydroxy-3-methylpentanoate <=> (S)-3-Methyl-2-oxopentanoic acid. (R)-2,3-Dihydroxy-3-methylpentanoate <=> (S)-3-Methyl-2-oxopentanoic acid + H2O (R05070, EC 4.2.1.9). Catalysed by dihydroxy-acid dehydratase: ilvD.
(10) (S)-3-Methyl-2-oxopentanoic acid <=> L-Isoleucine. Reaction R02199.

## Histidine biosynthesis, PRPP => histidine (module M00026, complete in this genome)
(1) 5-Phospho-alpha-D-ribose 1-diphosphate <=> 1-(5-Phospho-D-ribosyl)-ATP. 1-(5-Phospho-D-ribosyl)-ATP + Diphosphate <=> ATP + 5-Phospho-alpha-D-ribose 1-diphosphate (R01071, EC 2.4.2.17). Catalysed by ATP phosphoribosyltransferase: hisG (SLV14_006567).
(2) 1-(5-Phospho-D-ribosyl)-ATP <=> Phosphoribosyl-AMP. Reaction R04035.
(3) Phosphoribosyl-AMP <=> 5-(5-Phospho-D-ribosylaminoformimino)-1-(5-phosphoribosyl)-imidazole-4-carboxamide. Phosphoribosyl-AMP + H2O <=> 5-(5-Phospho-D-ribosylaminoformimino)-1-(5-phosphoribosyl)-imidazole-4-carboxamide (R04037, EC 3.5.4.19). Catalysed by phosphoribosyl-AMP cyclohydrolase: hisI (SLV14_005889).
(4) 5-(5-Phospho-D-ribosylaminoformimino)-1-(5-phosphoribosyl)-imidazole-4-carboxamide <=> N-(5'-Phospho-D-1'-ribulosylformimino)-5-amino-1-(5''-phospho-D-ribosyl)-4-imidazolecarboxamide. Reaction R04640.
(5) N-(5'-Phospho-D-1'-ribulosylformimino)-5-amino-1-(5''-phospho-D-ribosyl)-4-imidazolecarboxamide <=> D-erythro-1-(Imidazol-4-yl)glycerol 3-phosphate. N-(5'-Phospho-D-1'-ribulosylformimino)-5-amino-1-(5''-phospho-D-ribosyl)-4-imidazolecarboxamide + L-Glutamine <=> D-erythro-1-(Imidazol-4-yl)glycerol 3-phosphate + 1-(5'-Phosphoribosyl)-5-amino-4-imidazolecarboxamide + L-Glutamate (R04558, EC 4.3.2.10). Catalysed by imidazole glycerol-phosphate synthase subunit HisF: hisF (SLV14_005880); imidazole glycerol-phosphate synthase subunit HisH: hisH (SLV14_005877).
(6) D-erythro-1-(Imidazol-4-yl)glycerol 3-phosphate <=> 3-(Imidazol-4-yl)-2-oxopropyl phosphate. Reaction R03457.
(7) 3-(Imidazol-4-yl)-2-oxopropyl phosphate <=> L-Histidinol phosphate. Reaction R03243.
(8) L-Histidinol phosphate <=> L-Histidinol. L-Histidinol phosphate + H2O <=> L-Histidinol + Orthophosphate (R03013, EC 3.1.3.15). Catalysed by histidinol-phosphatase: hisN (SLV14_002614).
(9) L-Histidinol <=> L-Histidinal. L-Histidinol + NAD+ <=> L-Histidinal + NADH + H+ (R03012, EC 1.1.1.23). Catalysed by histidinol dehydrogenase: hisD (SLV14_005873).
(10) L-Histidinal <=> L-Histidine. L-Histidinal + H2O + NAD+ <=> L-Histidine + NADH + H+ (R01163, EC 1.1.1.23). Catalysed by histidinol dehydrogenase: hisD.

## Glyoxylate cycle (module M00012, complete in this genome)
(1) Acetyl-CoA + Oxaloacetate <=> Citrate. Reaction R00351.
(2) Citrate <=> cis-Aconitate. Citrate <=> cis-Aconitate + H2O (R01325, EC 4.2.1.3). Catalysed by aconitate hydratase A / 2-methylisocitrate dehydratase: acnA (SLV14_001900).
(3) cis-Aconitate <=> Isocitrate. Isocitrate <=> cis-Aconitate + H2O (R01900, EC 4.2.1.3). Catalysed by aconitate hydratase A / 2-methylisocitrate dehydratase: acnA.
(4) Isocitrate <=> Glyoxylate. Isocitrate <=> Succinate + Glyoxylate (R00479, EC 4.1.3.1). Catalysed by isocitrate/methylisocitrate lyase: aceA (SLV14_001917).
(5) Acetyl-CoA + Glyoxylate <=> (S)-Malate. (S)-Malate + CoA <=> Acetyl-CoA + H2O + Glyoxylate (R00472, EC 2.3.3.9). Catalysed by malate synthase: aceB (SLV14_001632), aceB (SLV14_001918).
(6) (S)-Malate <=> Oxaloacetate. Reaction R00342.

## Ornithine-ammonia cycle (module M00978, complete in this genome)
(1) Ammonia <=> L-Glutamine. ATP + L-Glutamate + Ammonia <=> ADP + Orthophosphate + L-Glutamine (R00253, EC 6.3.1.2). Catalysed by glutamine synthetase: glnA (SLV14_005732), SLV14_006346.
(2) L-Glutamine <=> Carbamoyl phosphate. 2 ATP + L-Glutamine + HCO3- + H2O <=> 2 ADP + Orthophosphate + L-Glutamate + Carbamoyl phosphate (R00575, EC 6.3.5.5). Catalysed by carbamoyl-phosphate synthase large subunit: carB (SLV14_006527); carbamoyl-phosphate synthase small subunit: carA (SLV14_006526).
(3) Carbamoyl phosphate <=> L-Citrulline. Carbamoyl phosphate + L-Ornithine <=> Orthophosphate + L-Citrulline (R01398, EC 2.1.3.3). Catalysed by ornithine carbamoyltransferase: argF (SLV14_001938).
(4) L-Citrulline <=> N-(L-Arginino)succinate. Reaction R01954.
(5) N-(L-Arginino)succinate <=> L-Arginine. N-(L-Arginino)succinate <=> Fumarate + L-Arginine (R01086, EC 4.3.2.1). Catalysed by argininosuccinate lyase: argH (SLV14_006411).
(6) L-Arginine <=> CO2 + Ammonia. Reaction R13308.

## C10-C20 isoprenoid biosynthesis, bacteria (module M00364, complete in this genome)
(1) Dimethylallyl diphosphate + Isopentenyl diphosphate <=> Geranyl diphosphate. Dimethylallyl diphosphate + Isopentenyl diphosphate <=> Diphosphate + Geranyl diphosphate (R01658, EC 2.5.1.1). Catalysed by geranylgeranyl diphosphate synthase, type I: SLV14_001242, SLV14_001478, SLV14_001593.
(2) Geranyl diphosphate + Isopentenyl diphosphate <=> trans,trans-Farnesyl diphosphate. Geranyl diphosphate + Isopentenyl diphosphate <=> Diphosphate + trans,trans-Farnesyl diphosphate (R02003, EC 2.5.1.10). Catalysed by geranylgeranyl diphosphate synthase, type I: SLV14_001242, SLV14_001478, SLV14_001593.
(3) trans,trans-Farnesyl diphosphate + Isopentenyl diphosphate <=> Geranylgeranyl diphosphate. trans,trans-Farnesyl diphosphate + Isopentenyl diphosphate <=> Diphosphate + Geranylgeranyl diphosphate (R02061, EC 2.5.1.29). Catalysed by geranylgeranyl diphosphate synthase, type I: SLV14_001242, SLV14_001478, SLV14_001593.

## Leucine biosynthesis, 2-oxoisovalerate => 2-oxoisocaproate (module M00432, complete in this genome)
(1) 3-Methyl-2-oxobutanoic acid + Acetyl-CoA <=> alpha-Isopropylmalate. Reaction R01213.
(2) alpha-Isopropylmalate <=> (2R,3S)-3-Isopropylmalate. alpha-Isopropylmalate <=> 2-Isopropylmaleate + H2O (R03968, EC 4.2.1.33). Catalysed by 3-isopropylmalate/(R)-2-methylmalate dehydratase large subunit: leuC (SLV14_002274); 3-isopropylmalate/(R)-2-methylmalate dehydratase small subunit: leuD (SLV14_002273). Then: (2R,3S)-3-Isopropylmalate <=> 2-Isopropylmaleate + H2O (R04001, EC 4.2.1.33). Catalysed by 3-isopropylmalate/(R)-2-methylmalate dehydratase large subunit: leuC; 3-isopropylmalate/(R)-2-methylmalate dehydratase small subunit: leuD.
(3) (2R,3S)-3-Isopropylmalate => 4-Methyl-2-oxopentanoate. Reaction R04426 then R01652.

## Heme biosynthesis, plants and bacteria, glutamate => heme (module M00121, partly present)
(1) L-Glutamate <=> L-Glutamyl-tRNA(Glu). tRNA(Glu) + L-Glutamate + ATP <=> L-Glutamyl-tRNA(Glu) + Diphosphate + AMP (R05578, EC 6.1.1.17). Catalysed by glutamyl-tRNA synthetase: gltX (SLV14_002284).
(2) L-Glutamyl-tRNA(Glu) <=> (S)-4-Amino-5-oxopentanoate. Reaction R04109.
(3) (S)-4-Amino-5-oxopentanoate <=> 5-Aminolevulinate. 5-Aminolevulinate <=> (S)-4-Amino-5-oxopentanoate (R02272, EC 5.4.3.8). Catalysed by glutamate-1-semialdehyde 2,1-aminomutase: hemL (SLV14_004390).
(4) 5-Aminolevulinate <=> Porphobilinogen. 2 5-Aminolevulinate <=> Porphobilinogen + 2 H2O (R00036, EC 4.2.1.24). Catalysed by porphobilinogen synthase: hemB (SLV14_004371).
(5) Porphobilinogen <=> Hydroxymethylbilane. 4 Porphobilinogen + H2O <=> Hydroxymethylbilane + 4 Ammonia (R00084, EC 2.5.1.61). Catalysed by hydroxymethylbilane synthase: hemC (SLV14_004369), hemC (SLV14_007557).
(6) Hydroxymethylbilane <=> Uroporphyrinogen III. Reaction R03165.
(7) Uroporphyrinogen III <=> Coproporphyrinogen III. Uroporphyrinogen III <=> Coproporphyrinogen III + 4 CO2 (R03197, EC 4.1.1.37). Catalysed by uroporphyrinogen decarboxylase: hemE (SLV14_001882).
(8) Coproporphyrinogen III <=> Protoporphyrinogen IX. Reaction R03220 or R06895.
(9) Protoporphyrinogen IX <=> Protoporphyrin. Protoporphyrinogen IX + 3 Oxygen <=> Protoporphyrin + 3 Hydrogen peroxide (R03222, EC 1.3.3.4). Catalysed by protoporphyrinogen/coproporphyrinogen III oxidase: hemG (SLV14_001878).
(10) Protoporphyrin <=> Heme. Reaction R00310.

## C5 isoprenoid biosynthesis, non-mevalonate pathway (module M00096, partly present)
(1) D-Glyceraldehyde 3-phosphate + Pyruvate <=> 1-Deoxy-D-xylulose 5-phosphate. Pyruvate + D-Glyceraldehyde 3-phosphate <=> 1-Deoxy-D-xylulose 5-phosphate + CO2 (R05636, EC 2.2.1.7). Catalysed by 1-deoxy-D-xylulose-5-phosphate synthase: dxs (SLV14_001238), dxs (SLV14_001891).
(2) 1-Deoxy-D-xylulose 5-phosphate <=> 2-C-Methyl-D-erythritol 4-phosphate. 2-C-Methyl-D-erythritol 4-phosphate + NADP+ <=> 1-Deoxy-D-xylulose 5-phosphate + NADPH + H+ (R05688, EC 1.1.1.267). Catalysed by 1-deoxy-D-xylulose-5-phosphate reductoisomerase: dxr (SLV14_002180).
(3) 2-C-Methyl-D-erythritol 4-phosphate <=> 4-(Cytidine 5'-diphospho)-2-C-methyl-D-erythritol. Reaction R05633.
(4) 4-(Cytidine 5'-diphospho)-2-C-methyl-D-erythritol <=> 2-Phospho-4-(cytidine 5'-diphospho)-2-C-methyl-D-erythritol. Reaction R05634.
(5) 2-Phospho-4-(cytidine 5'-diphospho)-2-C-methyl-D-erythritol <=> 2-C-Methyl-D-erythritol 2,4-cyclodiphosphate. 2-Phospho-4-(cytidine 5'-diphospho)-2-C-methyl-D-erythritol <=> 2-C-Methyl-D-erythritol 2,4-cyclodiphosphate + CMP (R05637, EC 4.6.1.12). Catalysed by 2-C-methyl-D-erythritol 2,4-cyclodiphosphate synthase: ispF (SLV14_003263).
(6) 2-C-Methyl-D-erythritol 2,4-cyclodiphosphate <=> 1-Hydroxy-2-methyl-2-butenyl 4-diphosphate. 2-C-Methyl-D-erythritol 2,4-cyclodiphosphate + 2 Reduced ferredoxin <=> 1-Hydroxy-2-methyl-2-butenyl 4-diphosphate + H2O + 2 Oxidized ferredoxin (R08689, EC 1.17.7.1). Catalysed by (E)-4-hydroxy-3-methylbut-2-enyl-diphosphate synthase: ispG (SLV14_002178). Alternatively: 1-Hydroxy-2-methyl-2-butenyl 4-diphosphate + H2O + Oxidized flavodoxin <=> 2-C-Methyl-D-erythritol 2,4-cyclodiphosphate + Reduced flavodoxin (R10859, EC 1.17.7.3). Catalysed by (E)-4-hydroxy-3-methylbut-2-enyl-diphosphate synthase: ispG.
(7) 1-Hydroxy-2-methyl-2-butenyl 4-diphosphate <=> Isopentenyl diphosphate. Reaction R05884.
(8) Isopentenyl diphosphate <=> Dimethylallyl diphosphate (R01123, EC 5.3.3.2). Catalysed by isopentenyl-diphosphate Delta-isomerase: idi (SLV14_001253).

## Siroheme biosynthesis, glutamyl-tRNA => siroheme (module M00846, partly present)
(1) L-Glutamyl-tRNA(Glu) <=> (S)-4-Amino-5-oxopentanoate. Reaction R04109.
(2) (S)-4-Amino-5-oxopentanoate <=> 5-Aminolevulinate. Reaction R02272 (hemL), as in step 3 of module M00121.
(3) 5-Aminolevulinate <=> Porphobilinogen. Reaction R00036 (hemB), as in step 4 of module M00121.
(4) Porphobilinogen <=> Hydroxymethylbilane. Reaction R00084 (hemC), as in step 5 of module M00121.
(5) Hydroxymethylbilane <=> Uroporphyrinogen III. Reaction R03165.
(6) Uroporphyrinogen III <=> Precorrin 2. 2 S-Adenosyl-L-methionine + Uroporphyrinogen III <=> 2 S-Adenosyl-L-homocysteine + Precorrin 2 (R03194, EC 2.1.1.107). Catalysed by uroporphyrin-III C-methyltransferase / precorrin-2 dehydrogenase / sirohydrochlorin ferrochelatase: cobA (SLV14_006428).
(7) Precorrin 2 <=> Sirohydrochlorin. Precorrin 2 + NAD+ <=> Sirohydrochlorin + NADH + H+ (R03947, EC 1.3.1.76). Catalysed by uroporphyrin-III C-methyltransferase / precorrin-2 dehydrogenase / sirohydrochlorin ferrochelatase: cobA.
(8) Sirohydrochlorin <=> Siroheme. Siroheme + 2 H+ <=> Fe2+ + Sirohydrochlorin (R02864, EC 4.99.1.4). Catalysed by uroporphyrin-III C-methyltransferase / precorrin-2 dehydrogenase / sirohydrochlorin ferrochelatase: cobA.

## Trehalose biosynthesis, D-glucose-1P => trehalose (module M00565, partly present)
(1) D-Glucose 1-phosphate <=> ADP-glucose. Reaction R00948.
(2) ADP-glucose <=> Amylose. Reaction R02421.
(3) Amylose <=> Starch (R02110, EC 2.4.1.18). Catalysed by 1,4-alpha-glucan branching enzyme: glgB (SLV14_002408).
(4) Starch <=> Maltodextrin. Starch + n H2O <=> (n+1) Maltodextrin (R11261, EC 3.2.1.68). Catalysed by isoamylase: glgX (SLV14_001845), glgX (SLV14_002397).
(5) Maltodextrin <=> 1-alpha-D-[(1->4)-alpha-D-Glucosyl](n-1)-alpha-D-glucopyranoside (R01824, EC 5.4.99.15). Catalysed by (1->4)-alpha-D-glucan 1-alpha-D-glucosylmutase: treY (SLV14_001847).
(6) 1-alpha-D-[(1->4)-alpha-D-Glucosyl](n-1)-alpha-D-glucopyranoside <=> alpha,alpha-Trehalose. 1-alpha-D-[(1->4)-alpha-D-Glucosyl](n-1)-alpha-D-glucopyranoside + H2O <=> alpha,alpha-Trehalose + Maltodextrin (R11256, EC 3.2.1.141). Catalysed by maltooligosyltrehalose trehalohydrolase: treZ (SLV14_001852).

## Phenylalanine biosynthesis, chorismate => phenylpyruvate => phenylalanine (module M00024, partly present)
(1) Chorismate <=> Prephenate (R01715, EC 5.4.99.5). Catalysed by chorismate mutase: aroH (SLV14_006158).
(2) Prephenate <=> Phenylpyruvate. Prephenate <=> Phenylpyruvate + H2O + CO2 (R01373, EC 4.2.1.51). Catalysed by prephenate dehydratase: pheA (SLV14_003936).
(3) Phenylpyruvate <=> L-Phenylalanine. L-Phenylalanine + 2-Oxoglutarate <=> Phenylpyruvate + L-Glutamate (R00694, EC 2.6.1.1). Catalysed by aspartate aminotransferase: SLV14_004515.

## Ergothioneine biosynthesis, bacteria, histidine => ergothioneine (module M01062, partly present)
(1) L-Glutamate + L-Cysteine => gamma-L-Glutamyl-L-cysteine. ATP + L-Glutamate + L-Cysteine <=> ADP + Orthophosphate + gamma-L-Glutamyl-L-cysteine (R00894, EC 6.3.2.2). Catalysed by glutamate---cysteine ligase: egtA (SLV14_001112).
(2) New starting compound: L-Histidine => Hercynine. L-Histidine + 3 S-Adenosyl-L-methionine + H+ <=> Hercynine + 3 S-Adenosyl-L-homocysteine (R01169, EC 2.1.1.44). Catalysed by L-histidine Nalpha-methyltransferase: egtD (SLV14_001115).
(3) gamma-L-Glutamyl-L-cysteine + Hercynine => gamma-L-Glutamyl-S-(hercyn-2-yl)-L-cysteine S-oxide. Hercynine + gamma-L-Glutamyl-L-cysteine + Oxygen <=> gamma-L-Glutamyl-S-(hercyn-2-yl)-L-cysteine S-oxide + H2O (R11013, EC 1.14.99.50). Catalysed by gamma-glutamyl hercynylcysteine S-oxide synthase: egtB (SLV14_001113).
(4) gamma-L-Glutamyl-S-(hercyn-2-yl)-L-cysteine S-oxide => S-(Hercyn-2-yl)-L-cysteine S-oxide. gamma-L-Glutamyl-S-(hercyn-2-yl)-L-cysteine S-oxide + H2O <=> S-(Hercyn-2-yl)-L-cysteine S-oxide + L-Glutamate (R11021, EC 3.5.1.118). Catalysed by gamma-glutamyl hercynylcysteine S-oxide hydrolase: egtC (SLV14_001114).
(5) S-(Hercyn-2-yl)-L-cysteine S-oxide => Ergothioneine. Reaction R11023.

## Further reactions
  3-Oxo-OPC8-CoA <=> OPC6-CoA. OPC6-CoA + Acetyl-CoA <=> CoA + 3-Oxo-OPC8-CoA (R07891, EC 2.3.1.16). Catalysed by acetyl-CoA acyltransferase: SLV14_005612.
  3-Oxo-OPC6-CoA <=> OPC4-CoA. OPC4-CoA + Acetyl-CoA <=> CoA + 3-Oxo-OPC6-CoA (R07895, EC 2.3.1.16). Catalysed by acetyl-CoA acyltransferase: SLV14_005612.
  3-Oxo-OPC4-CoA <=> (+)-7-Isojasmonic acid CoA. (+)-7-Isojasmonic acid CoA + Acetyl-CoA <=> CoA + 3-Oxo-OPC4-CoA (R07899, EC 2.3.1.16). Catalysed by acetyl-CoA acyltransferase: SLV14_005612.
  15-cis-Phytoene <=> all-trans-Phytofluene. 15-cis-Phytoene + Acceptor <=> all-trans-Phytofluene + Reduced acceptor (R09692, EC 1.3.99.28, 1.3.99.29, 1.3.99.31). Catalysed by phytoene desaturase: crtI (SLV14_000443).
  all-trans-Phytofluene <=> all-trans-zeta-Carotene. all-trans-Phytofluene + Acceptor <=> all-trans-zeta-Carotene + Reduced acceptor (R04787, EC 1.3.99.28, 1.3.99.29, 1.3.99.31). Catalysed by phytoene desaturase: crtI.
  all-trans-zeta-Carotene <=> all-trans-Neurosporene. all-trans-zeta-Carotene + Reduced acceptor + Oxygen <=> all-trans-Neurosporene + 2 H2O + Acceptor (R04798, EC 1.3.99.26, 1.3.99.28, 1.3.99.31). Catalysed by phytoene desaturase: crtI.
  all-trans-Neurosporene <=> Lycopene. all-trans-Neurosporene + Reduced acceptor + Oxygen <=> Lycopene + Acceptor + 2 H2O (R04800, EC 1.3.99.26, 1.3.99.31). Catalysed by phytoene desaturase: crtI.
  Acetyl-CoA <=> Acetoacetyl-CoA. 2 Acetyl-CoA <=> CoA + Acetoacetyl-CoA (R00238, EC 2.3.1.16). Catalysed by acetyl-CoA acyltransferase: SLV14_005612.
  Calicheamicin T0 <=> 4-Deoxy-4-thio-alpha-D-digitoxosyl-calicheamicin T0. dTDP-4-deoxy-4-thio-alpha-D-digitoxose + Calicheamicin T0 <=> dTDP + 4-Deoxy-4-thio-alpha-D-digitoxosyl-calicheamicin T0 (R11418, EC 2.4.1.-). Catalysed by calicheamicin 4-deoxy-4-thio-alpha-D-digitoxosyltransferase: SLV14_000467.
  Glyoxylate + L-Glutamate <=> 2-Oxoglutarate + Glycine. Glycine + 2-Oxoglutarate <=> Glyoxylate + L-Glutamate (R00372, EC 2.6.1.-). Catalysed by 2-aminoadipate transaminase: SLV14_004662.
  Glycine <=> Ammonia. Glycine + Tetrahydrofolate + NAD+ <=> 5,10-Methylenetetrahydrofolate + Ammonia + CO2 + NADH + H+ (R01221, EC 1.4.1.27). Catalysed by glycine cleavage system P protein (glycine dehydrogenase): gcvP (SLV14_006873); glycine cleavage system T protein (aminomethyltransferase): gcvT (SLV14_002375); glycine cleavage system H protein: gcvH (SLV14_002376).
  GTP <=> 2,5-Diamino-6-(5-phospho-D-ribosylamino)pyrimidin-4(3H)-one. GTP + 4 H2O <=> Formate + 2,5-Diamino-6-(5-phospho-D-ribosylamino)pyrimidin-4(3H)-one + 2 Orthophosphate (R00425, EC 3.5.4.25). Catalysed by GTP cyclohydrolase II: ribA (SLV14_007105).
  5-Amino-6-(1-D-ribitylamino)uracil + L-3,4-Dihydroxybutan-2-one 4-phosphate <=> 6,7-Dimethyl-8-(D-ribityl)lumazine. 5-Amino-6-(1-D-ribitylamino)uracil + L-3,4-Dihydroxybutan-2-one 4-phosphate <=> 6,7-Dimethyl-8-(D-ribityl)lumazine + 2 H2O + Orthophosphate (R04457, EC 2.5.1.78). Catalysed by 6,7-dimethyl-8-ribityllumazine synthase: ribH (SLV14_006565).
  D-Fructose 6-phosphate <=> D-Mannose 6-phosphate. D-Mannose 6-phosphate <=> D-Fructose 6-phosphate (R00772, EC 5.3.1.8). Catalysed by mannose-6-phosphate isomerase: manA (SLV14_004940).
  D-Mannose 6-phosphate <=> D-Mannose 1-phosphate (R01818, EC 5.4.2.8). Catalysed by mannose-1-phosphate guanylyltransferase / phosphomannomutase: SLV14_006863.
  D-Mannose 1-phosphate <=> GDP-mannose. GTP + D-Mannose 1-phosphate <=> Diphosphate + GDP-mannose (R00885, EC 2.7.7.13). Catalysed by mannose-1-phosphate guanylyltransferase / phosphomannomutase: SLV14_006863.
  Anthraniloyl-CoA <=> 2-Methylquinolin-4-ol. Anthraniloyl-CoA + 2 Malonyl-CoA <=> 2-Methylquinolin-4-ol + 3 CO2 + 3 CoA (R12049, EC 2.3.1.-). Catalysed by acyl carrier protein: SLV14_005513.
  Indoleglycerol phosphate <=> Indole. Indoleglycerol phosphate <=> Indole + D-Glyceraldehyde 3-phosphate (R02340, EC 4.2.1.20). Catalysed by tryptophan synthase alpha chain: trpA (SLV14_005896).
  L-Methionine <=> S-Adenosyl-L-methionine. Orthophosphate + Diphosphate + S-Adenosyl-L-methionine <=> ATP + L-Methionine + H2O (R00177, EC 2.5.1.6). Catalysed by S-adenosylmethionine synthetase: metK (SLV14_006534).
  (2S,4S)-4-Hydroxy-2,3,4,5-tetrahydrodipicolinate <=> 2,3,4,5-Tetrahydrodipicolinate. 2,3,4,5-Tetrahydrodipicolinate + NAD+ + H2O <=> (2S,4S)-4-Hydroxy-2,3,4,5-tetrahydrodipicolinate + NADH + H+ (R04198, EC 1.17.1.8). Catalysed by 4-hydroxy-tetrahydrodipicolinate reductase: dapB (SLV14_002138).
  (2S,4S)-4-Hydroxy-2,3,4,5-tetrahydrodipicolinate <=> 2,3,4,5-Tetrahydrodipicolinate. 2,3,4,5-Tetrahydrodipicolinate + NADP+ + H2O <=> (2S,4S)-4-Hydroxy-2,3,4,5-tetrahydrodipicolinate + NADPH + H+ (R04199, EC 1.17.1.8). Catalysed by 4-hydroxy-tetrahydrodipicolinate reductase: dapB.
  LL-2,6-Diaminoheptanedioate <=> meso-2,6-Diaminoheptanedioate (R02735, EC 5.1.1.7). Catalysed by diaminopimelate epimerase: dapF (SLV14_002085).
  2-Dehydro-3-deoxy-D-arabino-heptonate 7-phosphate <=> 3-Dehydroquinate. 2-Dehydro-3-deoxy-D-arabino-heptonate 7-phosphate <=> 3-Dehydroquinate + Orthophosphate (R03083, EC 4.2.3.4). Catalysed by 3-dehydroquinate synthase: aroB (SLV14_006515).
  3-Dehydroquinate <=> 3-Dehydroshikimate. 3-Dehydroquinate <=> 3-Dehydroshikimate + H2O (R03084, EC 4.2.1.10). Catalysed by 3-dehydroquinate dehydratase II: aroQ (SLV14_006516).
  Shikimate 3-phosphate <=> 5-O-(1-Carboxyvinyl)-3-phosphoshikimate. Phosphoenolpyruvate + Shikimate 3-phosphate <=> Orthophosphate + 5-O-(1-Carboxyvinyl)-3-phosphoshikimate (R03460, EC 2.5.1.19). Catalysed by 3-phosphoshikimate 1-carboxyvinyltransferase: aroA (SLV14_002610).
  5-O-(1-Carboxyvinyl)-3-phosphoshikimate <=> Chorismate. 5-O-(1-Carboxyvinyl)-3-phosphoshikimate <=> Chorismate + Orthophosphate (R01714, EC 4.2.3.5). Catalysed by chorismate synthase: aroC (SLV14_006513).
  O-Phospho-L-serine <=> N-[(2S)-2-Amino-2-carboxyethyl]-L-glutamate. O-Phospho-L-serine + L-Glutamate <=> N-[(2S)-2-Amino-2-carboxyethyl]-L-glutamate + Orthophosphate (R11705, EC 2.5.1.140). Catalysed by N-(2-amino-2-carboxyethyl)-L-glutamate synthase: sbnA (SLV14_003497), sbnA (SLV14_007175), sbnA (SLV14_007200).
  L-Tryptophan <=> Tryptamine. L-Tryptophan <=> Tryptamine + CO2 (R00685, EC 4.1.1.105, 4.1.1.28). Catalysed by aromatic-L-amino-acid/L-tryptophan decarboxylase: SLV14_001823.
  Chorismate <=> Anthranilate. Chorismate + Ammonia <=> Anthranilate + Pyruvate + H2O (R00985, EC 4.1.3.27). Catalysed by anthranilate synthase component I: SLV14_005890.
  Chorismate <=> Anthranilate. Chorismate + L-Glutamine <=> Anthranilate + Pyruvate + L-Glutamate (R00986, EC 4.1.3.27). Catalysed by anthranilate synthase component I: SLV14_005890.
  Indoleglycerol phosphate <=> L-Tryptophan. L-Serine + Indoleglycerol phosphate <=> L-Tryptophan + D-Glyceraldehyde 3-phosphate + H2O (R02722, EC 4.2.1.20). Catalysed by tryptophan synthase alpha chain: trpA.
  3-Methyl-2-oxobutanoic acid <=> 2-Dehydropantoate. 5,10-Methylenetetrahydrofolate + 3-Methyl-2-oxobutanoic acid + H2O <=> Tetrahydrofolate + 2-Dehydropantoate (R01226, EC 2.1.2.11). Catalysed by 3-methyl-2-oxobutanoate hydroxymethyltransferase: panB (SLV14_005669).
  L-Aspartate <=> beta-Alanine. L-Aspartate <=> beta-Alanine + CO2 (R00489, EC 4.1.1.15). Catalysed by glutamate decarboxylase: SLV14_003447.
  (R)-Pantoate + beta-Alanine <=> Pantothenate. ATP + (R)-Pantoate + beta-Alanine <=> AMP + Diphosphate + Pantothenate (R02473, EC 6.3.2.1). Catalysed by pantoate--beta-alanine ligase: panC (SLV14_003413).
  L-Homoserine <=> O-Phospho-L-homoserine. ATP + L-Homoserine <=> ADP + O-Phospho-L-homoserine (R01771, EC 2.7.1.39). Catalysed by homoserine kinase: thrB (SLV14_002490).
  O-Phospho-L-homoserine <=> L-Threonine. O-Phospho-L-homoserine + H2O <=> L-Threonine + Orthophosphate (R01466, EC 4.2.3.1). Catalysed by threonine synthase: thrC (SLV14_002491), thrC (SLV14_003200).
  dTDP-4-oxo-2,6-dideoxy-D-glucose <=> dTDP-4-oxo-2,3,6-trideoxy-D-glucose. dTDP-4-oxo-2,6-dideoxy-D-glucose + Reduced ferredoxin + H+ <=> dTDP-4-oxo-2,3,6-trideoxy-D-glucose + H2O + Oxidized ferredoxin (R08930, EC 4.2.1.164). Catalysed by dTDP-4-dehydro-2,6-dideoxy-D-glucose 3-dehydratase: rfbH (SLV14_000471).
  dTDP-glucose <=> dTDP-4-oxo-6-deoxy-D-glucose. dTDP-glucose <=> dTDP-4-oxo-6-deoxy-D-glucose + H2O (R06513, EC 4.2.1.46). Catalysed by dTDP-glucose 4,6-dehydratase: rfbB (SLV14_000474).
  L-Arogenate <=> L-Phenylalanine. L-Arogenate <=> L-Phenylalanine + H2O + CO2 (R00691, EC 4.2.1.51). Catalysed by prephenate dehydratase: pheA.
  Ultra-long-chain mono-unsaturated trans-2-enoyl-[acyl-carrier protein] <=> Ultra-long-chain mono-unsaturated acyl-[acyl-carrier protein]. Ultra-long-chain mono-unsaturated acyl-[acyl-carrier protein] + NAD+ <=> Ultra-long-chain mono-unsaturated trans-2-enoyl-[acyl-carrier protein] + NADH + H+ (R13269, EC 1.3.1.118). Catalysed by meromycolic acid enoyl-[acyl-carrier protein] reductase: fabI (SLV14_006096).
